Organism: Saccharomyces cerevisiae
Category: Metabolite Pathway / Metabolic

Description
The biosynthesis of cardiolipin (CL) begins in the endoplasmic reticulum. Glycerone phosphate interacts with an NADPH resulting in the release of NADP and glycerol 3-phosphate. Glycerol 3-phosphate reacts with glycerol-3-phosphate O-acyltransferase resulting in the release of 1-acyl-sn-glycerol 3-phosphate (lysophosphatidic acid or LysoPA). The resulting compound reacts with an acyl-CoA via lysophosphatidate acyltransferase, resulting in the release of a phosphatidic acid (PA or 1,2-diacyl-sn-glycerol 3-phosphate). Phosphatidic acid is transported to the mitochondrial outer membrane. Once in, it gets transported into the mitochondrial inner membrane. The phosphatidic acid reacts with cytidine triphosphate through a phosphatidate cytidyltransferase resulting in the release of a CDP-diacylglycerol (CDP-DG). The resulting compound reacts with a glycerol 3-phosphate through a CDP-diacylglycerol-glycerol-3-phosphate 3-phosphatidyltransferase resulting in the release of cytidine monophosphate and phosphatidylglycerophosphate (PGP). PGP reacts with phosphatidylglycerophosphatase GEP4 resulting in the release of phosphatidylglycerol (PG). PG reacts with a CDP-DG through a cardiolipin synthase resulting in the release of CL and cytidine monophosphate. Cardiolipin remodelling begins with the removal of an acyl chain to form 1-monolysocardiolipin (1-MLCL) via the lipase Cld1p. This is followed by the enzyme Taz1p transferring an acyl chain from a phospholipid (e.g. phosphatidylcholine) to reform cardiolipin.

Reactions
1. Hydrogen Ion + Glycerone phosphate + NADPH => NADP + Glycerol 3-phosphate
2. (2E)-Hexadecenoyl-CoA + Glycerol 3-phosphate => Coenzyme A + 1-palmitoylglycerol 3-phosphate; catalysed by Glycerol-3-phosphate O-acyltransferase (GPT2, SCT1)
3. Palmityl-CoA + 1-palmitoylglycerol 3-phosphate => Coenzyme A + PA(12:0/16:0); catalysed by oleoyl-CoA: lysophosphatidate acyltransferase (LOA1, ALE1, TGL4, SLC1, TGL5)
4. Transport: PA(12:0/16:0) [Mitochondrial Outer Membrane] => PA(12:0/16:0) [Inner Membrane]; transporter: Ups1/Mdm35p heterodimer (UPS1, MDM35)
5. Transport: PA(12:0/16:0) [Endoplasmic Reticulum] => PA(12:0/16:0) [Mitochondrial Outer Membrane]; transporter: ERMES COMPLEX (MMM1, MDM12, MDM10, MDM34)
6. PA(12:0/16:0) + Cytidine triphosphate + Hydrogen Ion => CDP-DG(12:0/16:0) + Pyrophosphate; catalysed by Phosphatidate cytidylyltransferase (CDS1, TAM41); EC 2.7.7.41
7. CDP-DG(12:0/16:0) + Glycerol 3-phosphate => Cytidine monophosphate + PGP(16:0/16:0) + Hydrogen Ion; catalysed by CDP-diacylglycerol--glycerol-3-phosphate 3-phosphatidyltransferase (PGS1); EC 2.7.8.5
8. Water + PGP(16:0/16:0) => PG(16:0/16:0) + Phosphate; catalysed by Phosphatidylglycerophosphatase GEP4, mitochondrial (GEP4); EC 3.1.3.27
9. CDP-DG(20:0/24:1(9Z)) + PG(16:0/16:0) => Cytidine monophosphate + Hydrogen Ion + CL(12:0/16:0/20:0/24:1(9Z)); catalysed by Cardiolipin synthase (CMP-forming) (CRD1); EC 2.7.8.41
10. CL(12:0/16:0/20:0/24:1(9Z)) => CL(12:0/16:0/20:0/24:1(9Z)) (the change is not specified)
11. CL(12:0/16:0/20:0/24:1(9Z)) => 1-MLCL(0:0/12:0/16:0/20:0); catalysed by lipase Cldp1 (CENPK1137D_3078)
12. 1-MLCL(0:0/12:0/16:0/20:0) => 2-MLCL(12:0/16:0/20:0/0:0)
13. 2-MLCL(12:0/16:0/20:0/0:0) => 2-MLCL(12:0/16:0/20:0/0:0) (the change is not specified)
14. 2-MLCL(12:0/16:0/20:0/0:0) => CL(12:0/16:0/20:0/24:1(9Z)); catalysed by transacylase Taz1p (CENPK1137D_1833)

Proteins
Glycerol-3-phosphate O-acyltransferase 2 (GPT2, P36148); Glycerol-3-phosphate O-acyltransferase 1 (SCT1, P32784); acyl-CoA:lyso-phospholipid acyltransferase (ALE1, Q08548); Probable 1-acyl-sn-glycerol-3-phosphate acyltransferase (SLC1, P33333); Lipase 4 (TGL4, P36165); Lysophosphatidic acid:oleoyl-CoA acyltransferase 1 (LOA1, Q06508); Lipase 5 (TGL5, Q12043); CDP-diacylglycerol--glycerol-3-phosphate 3-phosphatidyltransferase (PGS1, P25578); Phosphatidate cytidylyltransferase, mitochondrial (TAM41, P53230); Phosphatidylglycerophosphatase GEP4, mitochondrial (GEP4, P38812); Protein UPS1, mitochondrial (UPS1, Q05776); Mitochondrial distribution and morphology protein 34 (MDM34, P53083); Phosphatidate cytidylyltransferase (CDS1, P38221); Mitochondrial distribution and morphology protein 35 (MDM35, O60200); Maintenance of mitochondrial morphology protein 1 (MMM1, P41800); Mitochondrial distribution and morphology protein 10 (MDM10, P18409); Mitochondrial distribution and morphology protein 12 (MDM12, Q92328); Cardiolipin synthase (CMP-forming) (CRD1, Q07560); lipase Cldp1 (CENPK1137D_3078, N1P9W4); transacylase Taz1p (CENPK1137D_1833, N1NWI7)

Metabolites
(2E)-Hexadecenoyl-CoA; 1-MLCL(0:0/12:0/16:0/20:0); 1-palmitoylglycerol 3-phosphate; 2-MLCL(12:0/16:0/20:0/0:0); CDP-DG(12:0/16:0); CDP-DG(20:0/24:1(9Z)); CL(12:0/16:0/20:0/24:1(9Z)); Coenzyme A; Cytidine monophosphate; Cytidine triphosphate; Glycerol 3-phosphate; Glycerone phosphate; Hydrogen Ion; NADP; NADPH; PA(12:0/16:0); PG(16:0/16:0); PGP(16:0/16:0); Palmityl-CoA; Phosphate; Pyrophosphate; Water

References
PMID 8196651, PMID 7961476, PMID 15210723, PMID 7476212, PMID 8789261, PMID 9169874, PMID 11544256, PMID 8196765, PMID 24374639, PMID 7608137, PMID 1332308, PMID 8972579, PMID 8203164

Pathway: Cardiolipin Biosynthesis CL(12:0/16:0/20:0/24:1(9Z)) (SMP0006466, PW007264)